Nucleotide Metabolism in Prevotella loescheii DSM 19665 JCM 12249 ATCC 15930
Subsystem of EMBL GEMs Prevotella loescheii DSM 19665 JCM 12249 ATCC 15930, a genome-scale metabolic model of Prevotella loescheii DSM 19665 JCM 12249 ATCC 15930. It holds 4 reactions and 4 genes.
The model file names no subsystems; reactions are grouped by the subsystem or pathway that their identifiers have in BiGG, VMH, KEGG or MetaCyc, so a group may be only a fragment of its pathway.

1. Adenylate kinase (Inorganic triphosphate), EC 2.7.4.3
   AMP + Inorganic triphosphate <-> ADP + Diphosphate  (cytosol)
   Genes: F453_RS0104550 [WP_009236478_1]

2. CMP deaminase, EC 3.5.4.12
   CMP + H+ + H2O -> Ammonium + UMP  (cytosol)
   Genes: F453_RS0111550 [WP_009236040_1]

3. CTP synthase  NH3, EC 6.3.4.2
   ATP + Ammonium + UTP -> ADP + CTP + 2 H+ + Phosphate  (cytosol)
   Genes: pyrG [WP_018966511_1]

4. 5-Methylcytosine aminohydrolase, EC 3.5.4.1
   H+ + H2O + 5-Methylcytosine <-> Ammonium + Thymine  (cytosol)
   Genes: WP_033404245.1